Model Exported from COBRA Toolbox (emilpaulitz/PCM): transport
Organism: an organism or community that the file does not name
151 reactions and 9 genes.

- [FA0705] CoA 16:0 [Palmitoyl-CoA] [outerChloroplastEnvelopeMembrane] + 0.0223596 prot_G00384 [chloroplast] → [FA0705] CoA 16:0 [Palmitoyl-CoA] [cytosol]. ABC Acyl Transporter D family member 2, chloroplastic (EC 7.-.-.-), encoded by ATws_4_1G50140.
- [FA0705] CoA 18:0 [Stearoyl-CoA] [outerChloroplastEnvelopeMembrane] + 0.0223596 prot_G00384 [chloroplast] → [FA0705] CoA 18:0 [Stearoyl-CoA] [cytosol]. ABC Acyl Transporter D family member 2, chloroplastic (EC 7.-.-.-), encoded by ATws_4_1G50140.
- [FA0705] CoA 18:1(9Z) [Oleoyl-CoA] [outerChloroplastEnvelopeMembrane] + 0.0223596 prot_G00384 [chloroplast] → [FA0705] CoA 18:1(9Z) [Oleoyl-CoA] [cytosol]. ABC Acyl Transporter D family member 2, chloroplastic (EC 7.-.-.-), encoded by ATws_4_1G50140.
- [FA0705] CoA 18:2(9Z,12Z) [Linoleoyl-CoA] [chloroplastMembrane] + 0.0223596 prot_G00384 [chloroplast] → [FA0705] CoA 18:2(9Z,12Z) [Linoleoyl-CoA] [cytosol]. fatty acid binding proteins (EC 7.-.-.-), encoded by ATws_4_1G50140.
- [FA0705] CoA 18:3(9Z,12Z,15Z) [Linolenoyl-CoA] [chloroplastMembrane] + 0.0223596 prot_G00384 [chloroplast] → [FA0705] CoA 18:3(9Z,12Z,15Z) [Linolenoyl-CoA] [cytosol]. fatty acid binding proteins (EC 7.-.-.-), encoded by ATws_4_1G50140.
- [FA0101] FA 16:0 [chloroplast] + 0.0382322 prot_G00925 [chloroplast] → [FA0101] FA 16:0 [outerChloroplastEnvelopeMembrane]. protein FATTY ACID EXPORT 1, chloroplastic, encoded by ATws_4_3G52410.
- [FA0101] FA 18:0 [chloroplast] + 0.0382322 prot_G00925 [chloroplast] → [FA0101] FA 18:0 [outerChloroplastEnvelopeMembrane]. protein FATTY ACID EXPORT 1, chloroplastic, encoded by ATws_4_3G52410.
- [FA0101] FA 18:1(9Z) [chloroplast] + 0.0382322 prot_G00925 [chloroplast] → [FA0101] FA 18:1(9Z) [outerChloroplastEnvelopeMembrane]. Protein FATTY ACID EXPORT 1, chloroplastic, encoded by ATws_4_3G52410.
- 3-Aminopropanal [cytosol] → 3-Aminopropanal [chloroplast]. 3-Aminopropanal transporter, no gene assigned. Uniprot information of subcellular localization of enzymes producing or consuming 3-Aminopropanal
- CO [chloroplast] → CO [cytosol]. CO diffusion of the chloroplast, no gene assigned. Unclear fate; let CO be exported
- Coenzyme A [cytosol] → Coenzyme A [chloroplast]. transport, Coenzyme-A, no gene assigned.
- Coenzyme A [chloroplast] → Coenzyme A [cytosol]. transport, Coenzyme-A (reversible), no gene assigned.
- Fumarate [chloroplast] → Fumarate [cytosol]. Fum exporter, no gene assigned.
- GDP-L-fucose [chloroplast] → GDP-L-fucose [cytosol]. Transport of GDP-L-fucose to rest of the cell, no gene assigned. required for cell wall biosynthesis doi.org/10.1104/pp.103.022368
- Orthophosphate [chloroplast] + beta-D-glucose 6-phosphate [cytosol] → Orthophosphate [cytosol] + beta-D-glucose 6-phosphate [chloroplast]. G6P exporter, no gene assigned.
- Homocysteine [chloroplast] → Homocysteine [cytosol]. H-Cys exporter, no gene assigned.
- Lysine [chloroplast] → Lysine [cytosol]. Lys exporter, no gene assigned.
- myo-Inositol [chloroplast] → myo-Inositol [cytosol]. Transport of myo-Inositol to rest of the cell, no gene assigned. Known to be shared in the whole plant doi.org/10.1105/tpc.10.5.753 doi.org/10.1111/j.1365-3040.1996.tb00023.x
- Methylglyoxal [cytosol] → Methylglyoxal [chloroplast]. Transport of Methylglyoxal from rest of the cell, no gene assigned. There is evidence for de-toxification of Methylglyoxal, so add import
- N-Acetylserotonin [chloroplast] → N-Acetylserotonin [cytosol] + Melatonin precursor export pseudo metabolite [chloroplast]. transport of N-Acetylserotonin, no gene assigned.
- Nicotinamide adenine dinucleotide [cytosol] → Nicotinamide adenine dinucleotide [chloroplast]. NAD transporter, no gene assigned.
- Nicotinamide adenine dinucleotide [chloroplast] → Nicotinamide adenine dinucleotide [cytosol]. NAD transporter (reversible), no gene assigned.
- Nitrite [cytosol] → Nitrite [chloroplast]. NO2 transporter, no gene assigned.
- Pyridoxal phosphate [cytosol] → Pyridoxal phosphate [chloroplast]. Transport of Pyridoxal phosphate; vitamin B6 from rest of the cell, no gene assigned. Biosynthesis is cytosolic (doi.org/10.1073/pnas.0506228102) but B6 and enzymes interconverting its vitamers have been found in chloroplasts (e.g. doi.org/10.1016/j.plaphy.2010.10.003)
- D-Ribose [cytosol] → D-Ribose [chloroplast]. Polyol transporter 5, no gene assigned.
- 5-Phosphoribosyl 1-pyrophosphate [chloroplast] → 5-Phosphoribosyl 1-pyrophosphate [cytosol]. PRPP exporter, no gene assigned.
- Phenylalanine [chloroplast] → Phenylalanine [cytosol]. Phe exporter, no gene assigned.
- (R)-S-Lactoylglutathione [chloroplast] → (R)-S-Lactoylglutathione [cytosol]. Transport of Lactoylglutathione to rest of the cell, no gene assigned. Evidence for production exists (Q8W593); further pathway unclear; export for metabolism in mitochondria
- Selenohomocysteine [chloroplast] → Selenohomocysteine [cytosol]. Transport of Selenohomocysteine, no gene assigned.
- Serine [chloroplast] → Serine [cytosol]. Ser exporter, no gene assigned.
- Succinate [chloroplast] → Succinate [cytosol]. Transport of Succinate to rest of the cell, no gene assigned. Fate of succinate in chloroplasts of plants is unknown; export it
- [GP1001] PA(16:0/18:2(9Z,12Z)), eukaryotic [outerChloroplastEnvelopeMembrane] + 0.0595882 prot_G00057 [chloroplast] + 0.0590259 prot_G00399 [chloroplast] + 0.0655571 prot_G00724 [chloroplast] + 0.017312 prot_Q8VY77 [chloroplast] + 0.0996792 prot_Q9M903 [chloroplast] → [GP1001] PA(16:0/18:2(9Z,12Z)), eukaryotic [chloroplastMembrane]. transport, PA, encoded by At1g27695 and At3g06960 and ATws_4_1G28450 and ATws_4_1G58620 and ATws_4_3G29450.
- [GP1001] PA(18:2(9Z,12Z)/18:2(9Z,12Z)) [outerChloroplastEnvelopeMembrane] + 0.0595882 prot_G00057 [chloroplast] + 0.0590259 prot_G00399 [chloroplast] + 0.0655571 prot_G00724 [chloroplast] + 0.017312 prot_Q8VY77 [chloroplast] + 0.0996792 prot_Q9M903 [chloroplast] → [GP1001] PA(18:2(9Z,12Z)/18:2(9Z,12Z)) [chloroplastMembrane]. transport, PA, encoded by At1g27695 and At3g06960 and ATws_4_1G28450 and ATws_4_1G58620 and ATws_4_3G29450.
- [GP1001] PA(18:1(9Z)_18:2(9Z,12Z)) [outerChloroplastEnvelopeMembrane] + 0.0595882 prot_G00057 [chloroplast] + 0.0590259 prot_G00399 [chloroplast] + 0.0655571 prot_G00724 [chloroplast] + 0.017312 prot_Q8VY77 [chloroplast] + 0.0996792 prot_Q9M903 [chloroplast] → [GP1001] PA(18:1(9Z)_18:2(9Z,12Z)) [chloroplastMembrane]. transport, PA, encoded by At1g27695 and At3g06960 and ATws_4_1G28450 and ATws_4_1G58620 and ATws_4_3G29450.
- L-Tryptophan [chloroplast] → L-Tryptophan [cytosol] + Melatonin biosynthesis ex-/import constraint [chloroplast]. transport of tryptophan, no gene assigned.
- 5-Methoxytryptamine [cytosol] + Melatonin biosynthesis ex-/import constraint [chloroplast] → 5-Methoxytryptamine [chloroplast]. transport of 5-methoxytryptamine, no gene assigned.
- Serotonin [cytosol] + Melatonin biosynthesis ex-/import constraint [chloroplast] → Serotonin [chloroplast]. transport of serotonin, no gene assigned.
- Primary fluorescent chlorophyll catabolite [chloroplast] → Primary fluorescent chlorophyll catabolite [cytosol]. Transport of primary fluorescent chlorophyll catabolite to rest of the cell, no gene assigned.
- Choline [cytosol] → Choline [chloroplast]. Choline transporter, no gene assigned. 10.1006/MBEN.2000.0158
- dCMP [cytosol] → dCMP [chloroplast]. Transport of dCMP from rest of the cell, no gene assigned. Cytidine synthesis occurs in the cytosol exclusively, but the reactions downstream are identified in chloroplast
- Deoxycytidine [cytosol] → Deoxycytidine [chloroplast]. Transport of Deoxycytidine from rest of the cell, no gene assigned. Cytidine synthesis occurs in the cytosol exclusively, but the reactions downstream are identified in chloroplast
- Decanoic acid [chloroplast] → Decanoic acid [cytosol]. Transport of Decanoic acid to rest of the cell, no gene assigned. Evidence for enzymes producing is there, but furhter fate is unclear
- Dodecanoic acid [chloroplast] → Dodecanoic acid [cytosol]. Transport of Dodecanoic acid to rest of the cell, no gene assigned. Evidence for enzymes producing is there, but furhter fate is unclear
- ent-Isokaurene [chloroplast] → ent-Isokaurene [cytosol]. Transport of ent-Isokaurene to rest of the cell, no gene assigned. Diterpene synthesized in chloroplasts, but further pathway's sub-cellular localization unknown 10.1016/j.febslet.2011.09.038
- ent-Kaurene [chloroplast] → ent-Kaurene [cytosol]. Transport of ent-kaurene to rest of the cell, no gene assigned.
- Melatonin [chloroplast] → Melatonin [cytosol] + Melatonin precursor export pseudo metabolite [chloroplast]. transport of melatonin, no gene assigned.
- alpha,alpha-Trehalose [chloroplast] → alpha,alpha-Trehalose [cytosol]. Transport of alpha,alpha-Trehalose to rest of the cell, no gene assigned.
- Ammonia [cytosol] → Ammonia [chloroplast]. Ammonia transporter, no gene assigned.
- Octanoic acid [chloroplast] → Octanoic acid [cytosol]. Transport of Octanoic acid to rest of the cell, no gene assigned. Evidence for enzymes producing is there, but furhter fate is unclear
- 2-Oxoglutaramate [cytosol] → 2-Oxoglutaramate [chloroplast]. 2-Oxoglutaramate transporter, no gene assigned.
- 2-Oxosuccinamate [cytosol] → 2-Oxosuccinamate [chloroplast]. 2-Oxosuccinamate transporter, no gene assigned.
- 4-Aminobenzoate; p-ABA [chloroplast] → 4-Aminobenzoate; p-ABA [cytosol] + THF biosynthesis ex-/import constraint [chloroplast]. p-ABA transporter, precursor for THF production, no gene assigned. 10.1111/j.1399-3054.2006.00587.x
- 5,6,7,8-Tetrahydrofolate [cytosol] + THF biosynthesis ex-/import constraint [chloroplast] → 5,6,7,8-Tetrahydrofolate [chloroplast]. Tr_THF, no gene assigned. 10.1111/j.1399-3054.2006.00587.x
- 5,6,7,8-Tetrahydrofolate [chloroplast] → 5,6,7,8-Tetrahydrofolate [cytosol] + THF biosynthesis ex-/import constraint [chloroplast]. Tr_THF (reversible), no gene assigned. 10.1111/j.1399-3054.2006.00587.x
- 9beta-Pimara-7,15-diene [chloroplast] → 9beta-Pimara-7,15-diene [cytosol]. Transport of 9beta-Pimara-7,15-diene to rest of the cell, no gene assigned. precursor for oryzallexins, but further pathway's sub-cellular localization unknown doi.org/10.1111/j.1365-313x.2010.04408.x
- Putrescine [chloroplast] → Putrescine [cytosol]. Transport of Putrescine to rest of the cell, no gene assigned. Necessary based on enzymes producing/consuming putrescine
- Riboflavin [chloroplast] → Riboflavin [cytosol]. riboflavin transporter, no gene assigned. Riboflavin produced in chloroplasts and metabolized in plastid, cytosol, mitochondrion according to Sandoval et al 2008 ( 10.1074/jbc.M803416200 )
- (+)-Sandaracopimaradiene [chloroplast] → (+)-Sandaracopimaradiene [cytosol]. Transport of Sandaracopimaradiene to rest of the cell, no gene assigned. precursor for oryzallexins, but further pathway's sub-cellular localization unknown dx.doi.org/10.1104/pp.111.187518
- Sucrose [cytosol] + 7.93429 prot_Q0WWW9 [chloroplast] → Sucrose [chloroplast]. Sucrose transporter, encoded by At5g59250.
- trans-Zeatin riboside [chloroplast] → trans-Zeatin riboside [cytosol]. trans-zeatin riboside transporter, precursor for zeatin/cytokininin production, no gene assigned.
- Tetradecanoic acid [chloroplast] → Tetradecanoic acid [cytosol]. Transport of Tetradecanoic acid to rest of the cell, no gene assigned. Evidence for enzymes producing is there, but furhter fate is unclear
- alpha-Tocopherol [chloroplast] → alpha-Tocopherol [cytosol]. Transport of alpha-Tocopherol to rest of the cell, no gene assigned.
- Xanthoxin [chloroplast] → Xanthoxin [cytosol]. Xanthoxin transporter, precursor for ABA production, no gene assigned. 10.1073/pnas.2502160122
- gamma-L-Glutamyl-L-cysteine [chloroplast] → gamma-L-Glutamyl-L-cysteine [cytosol]. t_CLT, no gene assigned.
- Maltose [chloroplast] → Maltose [cytosol]. t_MEX, no gene assigned.
- Orthophosphate [chloroplast] + D-Erythrose 4-phosphate [cytosol] → Orthophosphate [cytosol] + Erythrose 4-phosphate [chloroplast]. t_XPT_E4P, no gene assigned.
- Orthophosphate [chloroplast] + D-Ribulose 5-phosphate [cytosol] → Orthophosphate [cytosol] + Ribulose 5-phosphate [chloroplast]. t_XPT_R5P, no gene assigned.
- Orthophosphate [chloroplast] + D-Xylulose 5-phosphate [cytosol] → Orthophosphate [cytosol] + Xylulose 5-phosphate [chloroplast]. t_XPT_X5P, no gene assigned.
- Glucose [chloroplast] → Glucose [cytosol]. t_pGlcT, no gene assigned.
- Acetate [cytosol] → Acetate [chloroplast]. AC diffusion, no gene assigned.
- Acetate [chloroplast] → Acetate [cytosol]. AC diffusion (reversible), no gene assigned.
- Adenosine 5-monophosphate [chloroplast] → Adenosine 5-monophosphate [cytosol]. Brittle1 protein transporter, no gene assigned.
- Adenosine 5-monophosphate [cytosol] + Nicotinamide adenine dinucleotide [chloroplast] → Adenosine 5-monophosphate [chloroplast] + Nicotinamide adenine dinucleotide [cytosol]. NAD transporter (reversible), no gene assigned.
- Adenosine 5-monophosphate [chloroplast] + Nicotinamide adenine dinucleotide [cytosol] → Adenosine 5-monophosphate [cytosol] + Nicotinamide adenine dinucleotide [chloroplast]. NAD transporter, no gene assigned.
- Adenosine 5-diphosphate [chloroplast] → Adenosine 5-diphosphate [cytosol]. Brittle1 protein transporter, no gene assigned.
- Adenosine 5-diphosphate [cytosol] + Nicotinamide adenine dinucleotide [chloroplast] → Adenosine 5-diphosphate [chloroplast] + Nicotinamide adenine dinucleotide [cytosol]. NAD transporter (reversible), no gene assigned.
- Adenosine 5-diphosphate [chloroplast] + Nicotinamide adenine dinucleotide [cytosol] → Adenosine 5-diphosphate [cytosol] + Nicotinamide adenine dinucleotide [chloroplast]. NAD transporter, no gene assigned.
- Adenosine 5-triphosphate [chloroplast] + Adenosine 5-diphosphate [cytosol] → Adenosine 5-triphosphate [cytosol] + Adenosine 5-diphosphate [chloroplast]. t_NTT (reversible), no gene assigned.
- Adenosine 5-triphosphate [cytosol] + Adenosine 5-diphosphate [chloroplast] + Orthophosphate [chloroplast] → Adenosine 5-triphosphate [chloroplast] + Adenosine 5-diphosphate [cytosol] + Orthophosphate [cytosol]. Nucleotide transporter, no gene assigned.
- Adenosine 5-triphosphate [chloroplast] → Adenosine 5-triphosphate [cytosol]. Brittle1 protein transporter, no gene assigned.
- 3 H2O, water [cytosol] + 3 Adenosine 5-triphosphate [cytosol] → 3 Adenosine 5-diphosphate [cytosol] + 2 Orthophosphate [cytosol] + Orthophosphate [chloroplast] + 3 H+, proton [chloroplast]. Import Pi, no gene assigned.
- H+, proton [chloroplast] → H+, proton [cytosol]. transport, PC (reversible), no gene assigned.
- H+, proton [cytosol] → H+, proton [chloroplast]. transport, PC, no gene assigned.
- Pyruvate [chloroplast] + H+, proton [chloroplast] → Pyruvate [cytosol] + H+, proton [cytosol]. Tr_Pyr_H_hc (reversible), no gene assigned.
- Pyruvate [cytosol] + H+, proton [cytosol] → Pyruvate [chloroplast] + H+, proton [chloroplast]. Tr_Pyr_H_hc, no gene assigned.
- Pyruvate [chloroplast] + Malate [cytosol] → Pyruvate [cytosol] + Malate [chloroplast]. Tr_Pyr_Mal_hc, no gene assigned.
- Pyruvate [cytosol] + Malate [chloroplast] → Pyruvate [chloroplast] + Malate [cytosol]. Tr_Pyr_Mal_hc (reversible), no gene assigned.
- Glutamate [chloroplast] + Malate [cytosol] → Glutamate [cytosol] + Malate [chloroplast]. t_DiT2, no gene assigned.
- Glutamate [cytosol] → Glutamate [chloroplast]. Glu importer, no gene assigned.
- alpha-Ketoglutarate, 2-Oxoglutarate [cytosol] + Malate [chloroplast] → alpha-Ketoglutarate, 2-Oxoglutarate [chloroplast] + Malate [cytosol]. t_DiT1, no gene assigned.
- Oxaloacetate [cytosol] + Malate [chloroplast] → Oxaloacetate [chloroplast] + Malate [cytosol]. t_DiT1b, no gene assigned.
- H+, proton [cytosol] + Pyrimidine (precursor) ex-/import pseudo metabolite [chloroplast] + Uracil [cytosol] + 15.055 prot_G01336 [chloroplast] → H+, proton [chloroplast] + Uracil [chloroplast]. transport, Uracil, encoded by ATws_4_5G12430.
- Adenosine 5-triphosphate [cytosol] + Adenosine 5-diphosphate [chloroplast] → Adenosine 5-triphosphate [chloroplast] + Adenosine 5-diphosphate [cytosol]. t_NTT, no gene assigned.
- Cytidine 5-monophosphate [chloroplast] → Cytidine 5-monophosphate [cytosol]. transport, CMP, no gene assigned.
- Cytidine 5-monophosphate [cytosol] → Cytidine 5-monophosphate [chloroplast]. transport, CMP (reversible), no gene assigned.
- CO2, carbon dioxide [cytosol] → CO2, carbon dioxide [chloroplast]. CO2 diffusion, no gene assigned.
- CO2, carbon dioxide [chloroplast] → CO2, carbon dioxide [cytosol]. CO2 diffusion (reversible), no gene assigned.
- Cytidine triphosphate [cytosol] → Cytidine triphosphate [chloroplast]. transport, CTP, no gene assigned.
- Cytidine triphosphate [chloroplast] → Cytidine triphosphate [cytosol]. transport, CTP (reversible), no gene assigned.
- N-Carbamoyl-L-aspartate [chloroplast] → N-Carbamoyl-L-aspartate [cytosol] + Pyrimidine (precursor) ex-/import pseudo metabolite [chloroplast]. transport, CAs, no gene assigned.
- N-Carbamoyl-L-aspartate [cytosol] + Pyrimidine (precursor) ex-/import pseudo metabolite [chloroplast] → N-Carbamoyl-L-aspartate [chloroplast]. transport, CAs (reversible), no gene assigned.
- (R)-N6-dihydrolipoyl-L-lysyl-(protein) [cytosol] → (R)-N6-dihydrolipoyl-L-lysyl-(protein) [chloroplast]. transport, dAD, no gene assigned.
- (R)-N6-dihydrolipoyl-L-lysyl-(protein) [chloroplast] → (R)-N6-dihydrolipoyl-L-lysyl-(protein) [cytosol]. transport, dAD (reversible), no gene assigned.
- Guanosine diphosphate [cytosol] → Guanosine diphosphate [chloroplast]. transport, GDP, no gene assigned.
- Guanosine diphosphate [chloroplast] → Guanosine diphosphate [cytosol]. transport, GDP (reversible), no gene assigned.
- [GP0101] PC(16:0/18:2(9Z,12Z)) [cytosol] → [GP0101] PC(16:0/18:2(9Z,12Z)) [outerChloroplastEnvelopeMembrane]. transport, PC, no gene assigned.
- [GP0101] PC(16:0/18:2(9Z,12Z)) [outerChloroplastEnvelopeMembrane] → [GP0101] PC(16:0/18:2(9Z,12Z)) [cytosol]. transport, PC (reversible), no gene assigned.
- [GP0101] PC(18:1(9Z)_18:2(9Z,12Z)) [cytosol] → [GP0101] PC(18:1(9Z)_18:2(9Z,12Z)) [outerChloroplastEnvelopeMembrane]. transport, PC, no gene assigned.
- [GP0101] PC(18:1(9Z)_18:2(9Z,12Z)) [outerChloroplastEnvelopeMembrane] → [GP0101] PC(18:1(9Z)_18:2(9Z,12Z)) [cytosol]. transport, PC (reversible), no gene assigned.
- [GP0101] PC(18:2(9Z,12Z)/18:2(9Z,12Z)) [cytosol] → [GP0101] PC(18:2(9Z,12Z)/18:2(9Z,12Z)) [outerChloroplastEnvelopeMembrane]. transport, PC, no gene assigned.
- [GP0101] PC(18:2(9Z,12Z)/18:2(9Z,12Z)) [outerChloroplastEnvelopeMembrane] → [GP0101] PC(18:2(9Z,12Z)/18:2(9Z,12Z)) [cytosol]. transport, PC (reversible), no gene assigned.
- Guanosine triphosphate [cytosol] → Guanosine triphosphate [chloroplast]. transport, GTP, no gene assigned.
- Guanosine triphosphate [chloroplast] → Guanosine triphosphate [cytosol]. transport, GTP (reversible), no gene assigned.
- H2O, water [cytosol] → H2O, water [chloroplast]. H2O diffusion, no gene assigned.
- H2O, water [chloroplast] → H2O, water [cytosol]. H2O diffusion (reversible), no gene assigned.
- Hydrosulfide [cytosol] → Hydrosulfide [chloroplast]. H2S diffusion, no gene assigned.
- Hydrosulfide [chloroplast] → Hydrosulfide [cytosol]. H2S diffusion (reversible), no gene assigned.
- 3-Methyl-2-oxobutanoate [chloroplast] → 3-Methyl-2-oxobutanoate [cytosol]. transport, MOB, no gene assigned.
- 3-Methyl-2-oxobutanoate [cytosol] → 3-Methyl-2-oxobutanoate [chloroplast]. transport, MOB (reversible), no gene assigned.
- Nicotinic acid ribonucleotide [chloroplast] → Nicotinic acid ribonucleotide [cytosol]. transport, NAR, no gene assigned.
- Nicotinic acid ribonucleotide [cytosol] → Nicotinic acid ribonucleotide [chloroplast]. transport, NAR (reversible), no gene assigned.
- O2, oxygen [cytosol] → O2, oxygen [chloroplast]. O2 diffusion, no gene assigned.
- O2, oxygen [chloroplast] → O2, oxygen [cytosol]. O2 diffusion (reversible), no gene assigned.
- [FA0201] FA 18:4;O [(15Z)-12-Oxophyto-10,15-dienoate] [chloroplastMembrane] → [FA0201] FA 18:4;O [(15Z)-12-Oxophyto-10,15-dienoate] [cytosol]. transport, OPDA, no gene assigned.
- [FA0201] FA 18:4;O [(15Z)-12-Oxophyto-10,15-dienoate] [cytosol] → [FA0201] FA 18:4;O [(15Z)-12-Oxophyto-10,15-dienoate] [chloroplastMembrane]. transport, OPDA (reversible), no gene assigned.
- Shikimate [chloroplast] → Shikimate [cytosol]. transport, SA, no gene assigned.
- Shikimate [cytosol] → Shikimate [chloroplast]. transport, SA (reversible), no gene assigned.
- Sulfate [cytosol] → Sulfate [chloroplast]. SO4 diffusion, no gene assigned.
- Sulfate [chloroplast] → Sulfate [cytosol]. SO4 diffusion (reversible), no gene assigned.
- Selenate [cytosol] → Selenate [chloroplast]. Diffusion of selenate (analogously to SO4), no gene assigned.
- Selenate [chloroplast] → Selenate [cytosol]. Diffusion of selenate (analogously to SO4) (reversible), no gene assigned.
- Orthophosphate [cytosol] + 3-Phosphoglycerate [chloroplast] → Orthophosphate [chloroplast] + 3-Phosphoglycerate [cytosol]. TP/Pi translocator, no gene assigned.
- Orthophosphate [chloroplast] + 3-Phosphoglycerate [cytosol] → Orthophosphate [cytosol] + 3-Phosphoglycerate [chloroplast]. TP/Pi translocator (reversible), no gene assigned.
- Orthophosphate [cytosol] + glycerone phosphate [chloroplast] + 3-Phosphoglycerate [cytosol] → Orthophosphate [chloroplast] + Dihydroxyacetone phosphate [cytosol] + 3-Phosphoglycerate [chloroplast]. t TPT DAP, no gene assigned.
- Orthophosphate [chloroplast] + Dihydroxyacetone phosphate [cytosol] → Orthophosphate [cytosol] + glycerone phosphate [chloroplast]. TP/Pi translocator (reversible), no gene assigned.
- Orthophosphate [cytosol] + glycerone phosphate [chloroplast] → Orthophosphate [chloroplast] + Dihydroxyacetone phosphate [cytosol]. TP/Pi translocator, no gene assigned.
- Orthophosphate [cytosol] + Glyceraldehyde 3-phosphate [chloroplast] + 3-Phosphoglycerate [cytosol] → Orthophosphate [chloroplast] + Glyceraldehyde 3-phosphate [cytosol] + 3-Phosphoglycerate [chloroplast]. t TPT G3P, no gene assigned.
- Orthophosphate [chloroplast] + Glyceraldehyde 3-phosphate [cytosol] → Orthophosphate [cytosol] + Glyceraldehyde 3-phosphate [chloroplast]. TP/Pi translocator (reversible), no gene assigned.
- Orthophosphate [cytosol] + Glyceraldehyde 3-phosphate [chloroplast] → Orthophosphate [chloroplast] + Glyceraldehyde 3-phosphate [cytosol]. TP/Pi translocator, no gene assigned.
- Adenosylhomocysteine [cytosol] + S-Adenosylmethionine [chloroplast] → Adenosylhomocysteine [chloroplast] + S-Adenosylmethionine [cytosol]. adomet / adohcy exchange, no gene assigned. see doi.org/10.1104/pp.106.086975 , doi.org/10.3389/fpls.2021.643403
- Adenosylhomocysteine [chloroplast] + S-Adenosylmethionine [cytosol] → Adenosylhomocysteine [cytosol] + S-Adenosylmethionine [chloroplast]. adomet / adohcy exchange (reversible), no gene assigned. see doi.org/10.1104/pp.106.086975 , doi.org/10.3389/fpls.2021.643403
- 3-beta-D-Galactosyl-sn-glycerol [chloroplast] → 3-beta-D-Galactosyl-sn-glycerol [cytosol]. transport, beta-GG, no gene assigned.
- 3-beta-D-Galactosyl-sn-glycerol [cytosol] → 3-beta-D-Galactosyl-sn-glycerol [chloroplast]. transport, beta-GG (reversible), no gene assigned.
- tRNA(Glu) [cytosol] → tRNA(Glu) [chloroplast]. transport, tRNA, no gene assigned.
- tRNA(Glu) [chloroplast] → tRNA(Glu) [cytosol]. transport, tRNA (reversible), no gene assigned.
- Glycolate [chloroplast] → Glycolate [cytosol] + photorespiration exchange constraint [chloroplast]. glycolate transporter, no gene assigned.
- Glycolate [cytosol] + photorespiration exchange constraint [chloroplast] → Glycolate [chloroplast]. glycolate transporter (reversible), no gene assigned.
- D-glycerate [cytosol] + photorespiration exchange constraint [chloroplast] + 0.447296 prot_standard [chloroplast] → Glycerate [chloroplast]. glycerate transporter (reversible), no gene assigned.
- Glycerate [chloroplast] + 0.447296 prot_standard [chloroplast] → D-glycerate [cytosol] + photorespiration exchange constraint [chloroplast]. glycerate transporter, no gene assigned.
- Orthophosphate [chloroplast] + Phosphoenolpyruvate [cytosol] → Orthophosphate [cytosol] + Phosphoenolpyruvate [chloroplast]. t_PPT, no gene assigned.
- Orthophosphate [cytosol] + Phosphoenolpyruvate [chloroplast] → Orthophosphate [chloroplast] + Phosphoenolpyruvate [cytosol]. t_PPT (reversible), no gene assigned.